KBase model GCF_000219805.1: Thiamine metabolism
Organism: Weissella koreensis KACC 15510
7 reactions and 5 genes.
The model file names no subsystems; reactions are grouped by the subsystem or pathway that their identifiers have in BiGG, VMH, KEGG or MetaCyc, so a group may be only a fragment of its pathway.

- ATP + Toxopyrimidine <-> ADP + H+ + 4-Amino-5-phosphomethyl-2-methylpyrimidine in the cytosol. ATP:4-amino-5-hydroxymethyl-2-methylpyrimidine 5-phosphotransferase (EC 2.7.1.49), encoded by thiD and WKK_RS00355.
- ATP + H+ + 4-Amino-5-phosphomethyl-2-methylpyrimidine <-> ADP + 4-Amino-2-methyl-5-diphosphomethylpyrimidine in the cytosol. ATP:4-amino-2-methyl-5-phosphomethylpyrimidine phosphotransferase (EC 2.7.4.7), encoded by thiD and WKK_RS00355.
- 4-Methyl-5--2-phosphoethyl-thiazole + 4-Amino-2-methyl-5-diphosphomethylpyrimidine <-> PPi + Thiamine phosphate in the cytosol. 2-methyl-4-amino-5-hydroxymethylpyrimidine-diphosphate:4-methyl-5-(2-phosphoethyl)-thiazole 2-methyl-4-aminopyridine-5-methenyltransferase (EC 2.5.1.3), encoded by thiE.
- ATP + H+ + Thiamine phosphate -> ADP + TPP in the cytosol. ATP:thiamin-phosphate phosphotransferase (EC 2.7.4.16), no gene assigned.
- ATP + Thiamin <-> AMP + TPP + H+ in the cytosol. ATP:thiamine diphosphotransferase (EC 2.7.6.2), encoded by WKK_RS00645.
- ATP + 4-Methyl-5--2-hydroxyethyl-thiazole <-> ADP + H+ + 4-Methyl-5--2-phosphoethyl-thiazole in the cytosol. ATP:4-methyl-5-(2-hydroxyethyl)-thiazole 2-phosphotransferase (EC 2.7.1.50), encoded by thiM.
- Pyruvate + H+ + Glyceraldehyde3-phosphate -> CO2 + 1-deoxy-D-xylulose5-phosphate in the cytosol. 1-Deoxy-D-xylulose-5-phosphate pyruvate-lyase (carboxylating) (EC 2.2.1.7), no gene assigned.

Genes: thiE, thiD, WKK_RS00355, WKK_RS00645, thiM